# S-Adenosyl-L-Methionine Biosynthesis (SMP0452830)

Organism: Providencia stuartii ATCC 25827
Category: Metabolite Pathway / Metabolic
Propagated by homology from SMP0000857

## Description
S-adenosyl-L-methionine biosynthesis(SAM) is synthesized in the cytosol of the cell from L-methionine and ATP. This reaction is catalyzed by methionine adenosyltransferase. L methione is taken up from the environment through a complex reaction coupled transport and then proceeds too synthesize the s adenosylmethionine through a adenosylmethionine synthase. S-adenosylmethionine then interacts with a hydrogen ion through an adenosylmethionine decarboxylase resulting in a carbon dioxide and a S-adenosyl 3-methioninamine. This compound interacts with a putrescine through a spermidine synthase resulting in a spermidine, a hydrogen ion and a S-methyl-5'-thioadenosine. The latter compound is degraded by interacting with a water molecule through a 5' methylthioadenosine nucleosidase resulting in an adenine and a S-methylthioribose which is then release into the environment